One subsystem of Generated from BioCyc Pathway/Genome Database (SMRUCC/GCModeller), a genome-scale metabolic model of an organism or community that the file does not name: 4 reactions and 5 genes.

1. Protocatechuate:oxygen 3,4-oxidoreductase (decyclizing), EC 1.13.11.3
   oxygen + protocatechuate → 2 H+ + 3-carboxy-cis,cis-muconate  (CCO-CYTOSOL)
   Genes: (XC_0379) or (XC_0380)

2. 5.5.1.2-RXN
   H+ + 3-carboxy-cis,cis-muconate → 2-carboxy-5-oxo-2,5-dihydrofuran-2-acetate  (CCO-CYTOSOL)
   Genes: XC_0381

3. 4-CARBOXYMUCONOLACTONE-DECARBOXYLASE-RXN, EC 4.1.1.44
   H+ + 2-carboxy-5-oxo-2,5-dihydrofuran-2-acetate → CO2 + 3-oxoadipate enol lactone  (CCO-CYTOSOL)
   Genes: XC_0383

4. 3-OXOADIPATE-ENOL-LACTONASE-RXN, EC 3.1.1.24
   H2O + 3-oxoadipate enol lactone → H+ + 3-oxoadipate  (CCO-CYTOSOL)
   Genes: XC_2325

Subsystem: protocatechuate degradation II (ortho-cleavage pathway)